tetracenomycin C biosynthesis in an organism or community that the file does not name
Subsystem of E_rectale_ATCC33656 (cumbof/muODE), a genome-scale metabolic model of an organism or community that the file does not name. It holds 3 reactions and 3 genes.

1. malonyl-CoA carboxy-lyase (acetyl-CoA-forming), EC 4.1.1.9
   H+ + Malonyl-CoA => CO2 + Acetyl-CoA  (cytosol)
   Genes: NC_012781_1_2786

2. Methylmalonyl-CoA carboxy-lyase, EC 4.1.1.9
   Methylmalonyl-CoA => CO2 + Propionyl-CoA  (cytosol)
   Genes: (NC_012781_1_1414 and NC_012781_1_1417) or NC_012781_1_2786

3. methylmalonyl-CoA carboxy-lyase, EC 4.1.1.9
   H+ + L-methylmalonyl-CoA => CO2 + Propionyl-CoA  (cytosol)
   Genes: (NC_012781_1_1414 and NC_012781_1_1417) or NC_012781_1_2786